One subsystem of 861.5 (emmamglass/Bacterial_Pathogens_GENRE_Database), a genome-scale metabolic model of Fusobacterium ulcerans: 34 reactions.
The model file names no subsystems; reactions are grouped by the subsystem or pathway that their identifiers have in BiGG, VMH, KEGG or MetaCyc, so a group may be only a fragment of its pathway.

1. Co(III) Reductase: S. oneidensis
   2 Co3+ [extracellular] + mql7 [extracellular] <-> Menaquinone 7 [cytosol] + 2 H+ [cytosol] + 2 Co2+ [cytosol]

2. Rxnbwi-115367.Ce
   Co2+ [extracellular] + H2O [extracellular] + ATP [cytosol] <-> ADP [cytosol] + Phosphate [cytosol] + H+ [cytosol] + Co2+ [cytosol]

3. Sulfite Reductase (menaquinone)
   H+ [extracellular] + Sulfite [extracellular] + 3 mql7 [extracellular] <-> 3 H2O [cytosol] + H+ [cytosol] + H2S [cytosol] + 3 Menaquinone 7 [cytosol]

4. Tetrathionate Reductase
   2 H+ [extracellular] + Tetrathionate [extracellular] + mql7 [extracellular] <-> 2 H+ [cytosol] + 2 H2S2O3 [cytosol] + Menaquinone 7 [cytosol]

5. magnesium (Mg+2) transport in/out via proton antiport (periplasm)
   2 H+ [extracellular] + Mg [extracellular] <-> 2 H+ [cytosol] + Mg [cytosol]

6. Mitochondrial thiamine pyrophosphate carrier 1
   TPP [extracellular] <-> TPP [cytosol]

7. calcium (Ca+2) transport out via proton antiport (periplasm), EC 2.A.19.-.-
   Ca2+ [extracellular] + H+ [extracellular] <-> Ca2+ [cytosol] + H+ [cytosol]

8. manganese transport in via permease (no H+)
   Mn2+ [extracellular] <-> Mn2+ [cytosol]

9. protoporphyrinogen IX mitochondrial transport
   ProtoporphyrinogenIX [extracellular] <-> ProtoporphyrinogenIX [cytosol]

10. guanidinium:proton antiport
   Carbamidine [extracellular] + 2 H+ [extracellular] <-> 2 H+ [cytosol] + Carbamidine [cytosol]

11. Chloride/Proton Antiport
   2 Cl- [extracellular] + H+ [extracellular] <-> H+ [cytosol] + 2 Cl- [cytosol]

12. Transport of dethiobiotin, mitochondrial
   Dethiobiotin [extracellular] <-> Dethiobiotin [cytosol]

13. Potassium uptake, EC 1.A.1.-.-
   K+ [extracellular] <-> K+ [cytosol]

14. Arginine/agmatine antiport (periplasm)
   L-Arginine [extracellular] + Agmatine [extracellular] <-> L-Arginine [cytosol] + Agmatine [cytosol]

15. sodium independent glutamine/arginine exchange
   L-Arginine [extracellular] + L-Glutamine [extracellular] <-> L-Arginine [cytosol] + L-Glutamine [cytosol]

16. Light_rxn_1
   2 NADPH [cytosol] + O2 [cytosol] + 14 H+ [cytosol] -> 2 H2O [extracellular] + 2 NADP [cytosol] + 12 H+ [extracellular]

17. L-Lysine Transport Out Via Proton Antiport Reversible
   L-Lysine [extracellular] + H+ [extracellular] <-> L-Lysine [cytosol] + H+ [cytosol]

18. Cotransport of L-methionine and H+
   2 L-Methionine [extracellular] + 2 H+ [extracellular] <-> 2 L-Methionine [cytosol] + 2 H+ [cytosol]

19. Asparagine/Na+ symporter
   L-Asparagine [extracellular] + Na+ [extracellular] <-> L-Asparagine [cytosol] + Na+ [cytosol]

20. Cotransport of L-phenylalanine and H+
   2 L-Phenylalanine [extracellular] + 2 H+ [extracellular] <-> 2 L-Phenylalanine [cytosol] + 2 H+ [cytosol]

21. L-Isoleucine Transport In Via Sodium Symport
   L-Isoleucine [extracellular] + Na+ [extracellular] <-> L-Isoleucine [cytosol] + Na+ [cytosol]

22. Cotransport of L-histidine and H+
   2 H+ [extracellular] + 2 L-Histidine [extracellular] <-> 2 H+ [cytosol] + 2 L-Histidine [cytosol]

23. tryptophan uptake
   L-Tryptophan [extracellular] <-> L-Tryptophan [cytosol]

24. Cotransport of L-glycine and H+
   2 Glycine [extracellular] + 2 H+ [extracellular] <-> 2 Glycine [cytosol] + 2 H+ [cytosol]

25. sulfite transport via diffusion (extracellular to periplasm)
   Sulfite [extracellular] <-> Sulfite [cytosol]

26. Cotransport of L-alanine and H+
   2 L-Alanine [extracellular] + 2 H+ [extracellular] <-> 2 L-Alanine [cytosol] + 2 H+ [cytosol]

27. L-tyrosine transport via diffusion (extracellular to periplasm)
   L-Tyrosine [extracellular] <-> L-Tyrosine [cytosol]

28. aspartate-glutamate peroxisomal shuttle
   L-Glutamate [extracellular] + L-Aspartate [extracellular] <-> L-Glutamate [cytosol] + L-Aspartate [cytosol]

29. -
   L-Glutamate [extracellular] + L-Proline [extracellular] <-> L-Glutamate [cytosol] + L-Proline [cytosol]

30. L-threonine  via sodium symport (periplasm)
   L-Threonine [extracellular] + Na+ [extracellular] <-> L-Threonine [cytosol] + Na+ [cytosol]

31. L-Valine Transport In Via Sodium Symport
   L-Valine [extracellular] + Na+ [extracellular] <-> L-Valine [cytosol] + Na+ [cytosol]

32. Cotransport of L-cysteine and H+
   2 H+ [extracellular] + 2 L-Cysteine [extracellular] <-> 2 H+ [cytosol] + 2 L-Cysteine [cytosol]

33. Cotransport of L-serine and H+
   2 L-Serine [extracellular] + 2 H+ [extracellular] <-> 2 L-Serine [cytosol] + 2 H+ [cytosol]

34. Cotransport of L-leucine and H+
   2 H+ [extracellular] + 2 L-Leucine [extracellular] <-> 2 H+ [cytosol] + 2 L-Leucine [cytosol]

Subsystem: Transport